A KEGG organism pathway
Organism: Synechococcus sp. KORDI-100 (Prokaryotes > Bacteria > Cyanobacteriota > Synechococcus)
Projected from a reference pathway through KEGG orthologs, so not all of it need apply to this organism.

## Reaction sequence 1
1) L-Aspartate => 4-Phospho-L-aspartate. ATP + L-Aspartate <=> ADP + 4-Phospho-L-aspartate (R00480, EC 2.7.2.4). Catalysed by aspartate kinase: KR100_01170.
2) 4-Phospho-L-aspartate => L-Aspartate 4-semialdehyde. L-Aspartate 4-semialdehyde + Orthophosphate + NADP+ <=> 4-Phospho-L-aspartate + NADPH + H+ (R02291, EC 1.2.1.11). Catalysed by aspartate-semialdehyde dehydrogenase: KR100_01150.
3) L-Aspartate 4-semialdehyde <=> L-Homoserine. L-Homoserine + NAD+ <=> L-Aspartate 4-semialdehyde + NADH + H+ (R01773, EC 1.1.1.3). Catalysed by homoserine dehydrogenase: KR100_05685. Alternatively: L-Homoserine + NADP+ <=> L-Aspartate 4-semialdehyde + NADPH + H+ (R01775, EC 1.1.1.3). Catalysed by homoserine dehydrogenase: KR100_05685.
4) L-Homoserine => O-Phospho-L-homoserine. ATP + L-Homoserine <=> ADP + O-Phospho-L-homoserine (R01771, EC 2.7.1.39). Catalysed by homoserine kinase: KR100_10945.
5) O-Phospho-L-homoserine => L-Threonine. O-Phospho-L-homoserine + H2O <=> L-Threonine + Orthophosphate (R01466, EC 4.2.3.1). Catalysed by threonine synthase: KR100_00815.

## Reaction sequence 2
1) Glycine + Lipoylprotein <=> [Protein]-S8-aminomethyldihydrolipoyllysine + CO2 (R03425, EC 1.4.4.2). Catalysed by glycine cleavage system P protein (glycine dehydrogenase): KR100_15510.
2) [Protein]-S8-aminomethyldihydrolipoyllysine + Tetrahydrofolate <=> Dihydrolipoylprotein + 5,10-Methylenetetrahydrofolate + Ammonia (R04125, EC 2.1.2.10). Catalysed by glycine cleavage system T protein (aminomethyltransferase): KR100_00335.
3) Dihydrolipoylprotein => Lipoylprotein. Dihydrolipoylprotein + NAD+ <=> Lipoylprotein + NADH + H+ (R03815, EC 1.8.1.4). Catalysed by dihydrolipoyl dehydrogenase: KR100_11735.
4) From the substrate of step 2: Glycine + Tetrahydrofolate => Ammonia + 5,10-Methylenetetrahydrofolate. Glycine + Tetrahydrofolate + NAD+ <=> 5,10-Methylenetetrahydrofolate + Ammonia + CO2 + NADH + H+ (R01221, EC 1.4.1.27). Catalysed by glycine cleavage system P protein (glycine dehydrogenase): KR100_15510; dihydrolipoyl dehydrogenase: KR100_11735; glycine cleavage system T protein (aminomethyltransferase): KR100_00335; glycine cleavage system H protein: KR100_15515.

## Further reactions
- Glycine <=> L-Serine. 5,10-Methylenetetrahydrofolate + Glycine + H2O <=> Tetrahydrofolate + L-Serine (R00945, EC 2.1.2.1). Catalysed by glycine hydroxymethyltransferase: KR100_02620.
- L-Serine => Pyruvate. L-Serine <=> Pyruvate + Ammonia (R00220, EC 4.3.1.19). Catalysed by threonine dehydratase: KR100_09045.
- 3-Phospho-D-glycerate <=> 3-Phosphonooxypyruvate. 3-Phospho-D-glycerate + NAD+ <=> 3-Phosphonooxypyruvate + NADH + H+ (R01513, EC 1.1.1.95). Catalysed by D-3-phosphoglycerate dehydrogenase / 2-oxoglutarate reductase: KR100_13330.
- L-Cystathionine <=> L-Cysteine. L-Cystathionine + H2O <=> L-Cysteine + Ammonia + 2-Oxobutanoate (R01001, EC 4.4.1.1). Catalysed by cystathionine gamma-lyase: KR100_12390.
- L-2,4-Diaminobutanoate => 1,3-Diaminopropane. L-2,4-Diaminobutanoate <=> 1,3-Diaminopropane + CO2 (R07650, EC 4.1.1.86). Catalysed by L-2,4-diaminobutyrate decarboxylase: KR100_09610.
- Glycine <=> Glyoxylate. Glycine + 2-Oxoglutarate <=> Glyoxylate + L-Glutamate (R00372, EC 2.6.1.44). Catalysed by alanine-glyoxylate transaminase / serine-glyoxylate transaminase / serine-pyruvate transaminase: KR100_09620.
- L-Threonine => 2-Oxobutanoate. L-Threonine <=> 2-Oxobutanoate + Ammonia (R00996, EC 4.3.1.19). Catalysed by threonine dehydratase: KR100_09045.
- L-Serine <=> Hydroxypyruvate. L-Serine + Pyruvate <=> Hydroxypyruvate + L-Alanine (R00585, EC 2.6.1.51). Catalysed by alanine-glyoxylate transaminase / serine-glyoxylate transaminase / serine-pyruvate transaminase: KR100_09620.
- L-Serine <=> Glycine. L-Serine + Glyoxylate <=> Hydroxypyruvate + Glycine (R00588, EC 2.6.1.45). Catalysed by alanine-glyoxylate transaminase / serine-glyoxylate transaminase / serine-pyruvate transaminase: KR100_09620.
- L-Serine => L-Tryptophan. L-Serine + Indoleglycerol phosphate <=> L-Tryptophan + D-Glyceraldehyde 3-phosphate + H2O (R02722, EC 4.2.1.20). Catalysed by tryptophan synthase alpha chain: trpA (KR100_11130); tryptophan synthase beta chain: KR100_14935.
- D-Glycerate => 3-Phospho-D-glycerate. ATP + D-Glycerate <=> ADP + 3-Phospho-D-glycerate (R01514, EC 2.7.1.31). Catalysed by D-glycerate 3-kinase: KR100_08535.
- 2-Phospho-D-glycerate <=> 3-Phospho-D-glycerate (R01518, EC 5.4.2.12). Catalysed by 2,3-bisphosphoglycerate-independent phosphoglycerate mutase: KR100_13435.

## Compounds on the reference map, across all species
CO2; Ammonia; Pyruvate; Glycine; Glyoxylate; L-Aspartate; L-Serine; L-Tryptophan; L-Cysteine; Tetrahydrofolate; 2-Oxobutanoate; Choline; 5,10-Methylenetetrahydrofolate; Hydroxypyruvate; L-Threonine; 3-Phospho-D-glycerate; Sarcosine; D-Glycerate; L-Homoserine; Creatine; 5-Aminolevulinate; L-Aspartate 4-semialdehyde; Methylglyoxal; Betaine aldehyde; Guanidinoacetate; 2-Phospho-D-glycerate; Betaine; D-Serine; 1,3-Diaminopropane; O-Phospho-L-serine; N,N-Dimethylglycine; O-Phospho-L-homoserine; [Protein]-S8-aminomethyldihydrolipoyllysine; Aminoacetone; Lipoylprotein; L-Cystathionine; Phosphatidylserine; Dihydrolipoylprotein; 4-Phospho-L-aspartate; (R)-1-Aminopropan-2-ol; 3-Phosphonooxypyruvate; L-2,4-Diaminobutanoate; L-2-Amino-3-oxobutanoic acid; L-Allothreonine; Ectoine; N(gamma)-Acetyldiaminobutyrate; 5-Hydroxyectoine; N(alpha)-Acetyl-L-2,4-diaminobutyrate

The pathway described above: Glycine, serine and threonine metabolism - Synechococcus sp. KORDI-100
KEGG pathway synk00260
Class: Metabolism > Amino acid metabolism

Serine is derived from 3-phospho-D-glycerate, an intermediate of glycolysis, and glycine is derived from serine. Threonine is an essential amino acid, which animals cannot synthesize. In bacteria and plants, threonine is derived from aspartate.

## Modules complete in this genome
- Threonine biosynthesis, aspartate => homoserine => threonine (M00018)
- Glycine cleavage system (M00621)

## Related pathways
- Glycolysis / Gluconeogenesis; Citrate cycle (TCA cycle); Purine metabolism; Alanine, aspartate and glutamate metabolism; Cysteine and methionine metabolism; Valine, leucine and isoleucine biosynthesis; Lysine biosynthesis; Arginine and proline metabolism; Cyanoamino acid metabolism; D-Amino acid metabolism; Glycerophospholipid metabolism; Sphingolipid metabolism; Pyruvate metabolism; Glyoxylate and dicarboxylate metabolism; Propanoate metabolism; Methane metabolism; Porphyrin metabolism; Sulfur metabolism
